One subsystem of AGORA2 Escherichia coli P0305260 2, a genome-scale metabolic model of Escherichia coli P0305260 2, version 2.01: 33 reactions and 42 genes.

1. 6-phospho-beta-glucosidase, EC 3.2.1.86
   H2O + Salicin 6-phosphate -> 2-(Hydroxymethyl)phenol + D-Glucose 6-phosphate  (cytosol)
   Genes: ECP03052602_RS20975 or ECP03052602_RS16485

2. alpha-D-Glucose 6-phosphate ketol-isomerase, EC 5.3.1.9
   D-Glucose 6-phosphate <-> beta-D-glucose 6-phosphate  (cytosol)
   Genes: ECP03052602_RS22490

3. beta-D-Glucose 6-phosphate ketol-isomerase, EC 5.3.1.9
   beta-D-glucose 6-phosphate <-> D-Fructose 6-phosphate  (cytosol)
   Genes: ECP03052602_RS22490

4. Phosphofructokinase, EC 2.7.1.11
   ATP + D-Fructose 6-phosphate -> ADP + D-Fructose 1,6-bisphosphate + H+  (cytosol)
   Genes: 1125645.3.1943_23.peg or 1125645.3.4314_22.peg

5. Fructose-Bisphosphate Aldolase, EC 4.1.2.13
   D-Fructose 1,6-bisphosphate <-> Dihydroxyacetone phosphate + Glyceraldehyde 3-phosphate  (cytosol)
   Genes: 1125645.3.2364_4.peg or 1125645.3.3238_5.peg

6. Triose-Phosphate Isomerase, EC 5.3.1.1
   Dihydroxyacetone phosphate <-> Glyceraldehyde 3-phosphate  (cytosol)
   Genes: 1125645.3.4318_45.peg

7. Glyceraldehyde-3-Phosphate Dehydrogenase, EC 1.2.1.12, 1.2.1.59
   Glyceraldehyde 3-phosphate + NAD+ + phosphate <-> 3-Phospho-D-glyceroyl phosphate + H+ + NADH  (cytosol)
   Genes: 1125645.3.1626_11.peg

8. Acylphosphatase, EC 3.6.1.7
   3-Phospho-D-glyceroyl phosphate + H2O -> 3-Phospho-D-glycerate + H+ + phosphate  (cytosol)
   Genes: ECP03052602_RS06095

9. Phosphoglycerate Kinase, EC 2.7.2.3
   3-Phospho-D-glycerate + ATP <-> 3-Phospho-D-glyceroyl phosphate + ADP  (cytosol)
   Genes: 1125645.3.3239_30.peg

10. Phosphoglycerate Mutase, EC 5.4.2.1, 5.4.2.11, 5.4.2.12
   D-Glycerate 2-phosphate <-> 3-Phospho-D-glycerate  (cytosol)
   Genes: 1125645.3.3968_34.peg or 1125645.3.4805_33.peg or 1125645.3.926_33.peg

11. Fructose-Bisphosphatase, EC 3.1.3.11
   D-Fructose 1,6-bisphosphate + H2O -> D-Fructose 6-phosphate + phosphate  (cytosol)
   Genes: 1125645.3.3243_10.peg or 1125645.3.4324_10.peg or 1125645.3.4325_10.peg or 1125645.3.4665_8.peg

12. Glucose-6-Phosphate Isomerase, EC 5.3.1.9
   D-Glucose 6-phosphate <-> D-Fructose 6-phosphate  (cytosol)
   Genes: 1125645.3.4423_27.peg

13. phosphoglucomutase, EC 5.4.2.2
   beta D-Glucose 1-phosphate <-> beta-D-glucose 6-phosphate  (cytosol)
   Genes: ECP03052602_RS08245

14. Phosphoglucomutase, EC 5.4.2.2, 5.4.2.5, 5.4.2.8
   D-Glucose 1-phosphate <-> D-Glucose 6-phosphate  (cytosol)
   Genes: ECP03052602_RS04380

15. Salicin 6 phosphate glucohydrolase, EC 3.2.1.86
   H2O + Salicin 6-phosphate -> 2-(Hydroxymethyl)phenol + beta-D-glucose 6-phosphate  (cytosol)
   Genes: ECP03052602_RS15305 or (ECP03052602_RS16485 or ECP03052602_RS20975)

16. Arbutin 6-phosphate glucohydrolase, EC 3.2.1.86
   Arbutin 6-phosphate + H2O -> D-Glucose 6-phosphate + Hydroquinone  (cytosol)
   Genes: ECP03052602_RS20975 or ECP03052602_RS16485

17. Arbutin 6-phosphate glucohydrolase, EC 3.2.1.86
   Arbutin 6-phosphate + H2O -> beta-D-glucose 6-phosphate + Hydroquinone  (cytosol)
   Genes: ECP03052602_RS15305 or (ECP03052602_RS16485 or ECP03052602_RS20975)

18. Acetyl Coenzyme A Synthetase, EC 6.2.1.1
   Acetate + ATP + CoA -> Acetyl-CoA + AMP + Diphosphate  (cytosol)
   Genes: ECP03052602_RS22800

19. pyruvate dehydrogenase (dihydrolipoamide) reversible, EC 2.3.1.12
   S-Acetyldihydrolipoamide + CoA <-> Acetyl-CoA + dihydrolipoamide  (cytosol)
   Genes: ECP03052602_RS01050

20. pyruvate dehydrogenase (dihydrolipoamide dehydrogenase), EC 1.8.1.4
   dihydrolipoamide + NAD+ -> H+ + lipoamide + NADH  (cytosol)
   Genes: ECP03052602_RS01055 or ECP03052602_RS01055 or ECP03052602_RS02475

21. alcohol dehydrogenase (ethanol), EC 1.1.1.1, 1.1.1.71
   Ethanol + NAD+ <-> Acetaldehyde + H+ + NADH  (cytosol)
   Genes: ECP03052602_RS02585 or ECP03052602_RS08790 or ECP03052602_RS20050 or ECP03052602_RS07470 or ECP03052602_RS23855

22. 6-phospho-beta-glucosidase, EC 3.2.1.86
   6-Phospho-beta-D-glucosyl-(1,4)-D-glucose + H2O -> D-Glucose 6-phosphate + D-glucose  (cytosol)
   Genes: ECP03052602_RS20975 or ECP03052602_RS16485

23. aldose 1-epimerase (glucose), reversible, EC 5.1.3.3
   beta D-glucose <-> D-glucose  (cytosol)
   Genes: ECP03052602_RS04830

24. Hexokinase (D-Glucose:ATP), EC 2.7.1.1, 2.7.1.2
   ATP + D-glucose -> ADP + D-Glucose 6-phosphate + H+  (cytosol)
   Genes: ECP03052602_RS13740

25. Enolase, EC 4.2.1.11
   D-Glycerate 2-phosphate <-> H2O + Phosphoenolpyruvate  (cytosol)
   Genes: 1125645.3.3069_3.peg

26. Pyruvate Kinase, EC 2.7.1.40
   ADP + H+ + Phosphoenolpyruvate -> ATP + Pyruvate  (cytosol)
   Genes: 1125645.3.1896_36.peg or 1125645.3.2085_36.peg

27. L-Lactate Dehydrogenase, EC 1.1.1.27
   L-lactate + NAD+ <-> H+ + NADH + Pyruvate  (cytosol)
   Genes: ECP03052602_RS20165

28. phosphoenolpyruvate synthase, EC 2.7.9.2
   ATP + H2O + Pyruvate -> AMP + 2 H+ + Phosphoenolpyruvate + phosphate  (cytosol)
   Genes: ECP03052602_RS09990

29. fructose-1-phosphate kinase, EC 2.7.1.56
   ATP + D-Fructose 1-phosphate -> ADP + D-Fructose 1,6-bisphosphate + H+  (cytosol)
   Genes: ECP03052602_RS12615 and unknown gene

30. Glucose-1-phosphatase, irreversible
   D-Glucose 1-phosphate + H2O -> D-glucose + phosphate  (cytosol)
   Genes: ECP03052602_RS06275

31. glucose-1-phosphate adenylyltransferase, EC 2.7.7.27
   ATP + D-Glucose 1-phosphate + H+ -> ADP alpha-D-glucoside(2-) + Diphosphate  (cytosol)
   Genes: unknown gene and ECP03052602_RS19240

32. ATPD-glucose 6-phosphotransferase, EC 2.7.1.1
   ATP + beta D-glucose -> ADP + beta-D-glucose 6-phosphate + H+  (cytosol)
   Genes: ECP03052602_RS13740

33. Phosphofructokinase, EC 2.7.1.11
   ATP + D-Tagatose 6-phosphate -> ADP + H+ + D-Tagatose 1,6-biphosphate  (cytosol)
   Genes: (unknown gene and ECP03052602_RS12615) or ECP03052602_RS21940

Subsystem: Glycolysis/gluconeogenesis